One subsystem of Vibrionaceae_NWS_MAG_00017_testmultiplegenomes (TheMEMOLab/SalmonMicrobialGenomeAtlas_SMGA), a genome-scale metabolic model of an organism or community that the file does not name: 4 reactions and 5 genes.

1. (R)-3-Hydroxybutanoyl-CoA:NADP+ oxidoreductase
   (R)-3-hydroxybutanoyl-CoA(4-) + NADP+ ⇌ Acetoacetyl-CoA + H+ + NADPH  (cytosol)
   Genes: Vibrionaceae_NWS_MAG_00017__testmultiplegenomes.RAST.CDS.136

2. Formate Dehydrogenase, EC 1.2.1.2
   Formate + NAD+ → CO2 + NADH  (cytosol)
   Genes: Vibrionaceae_NWS_MAG_00017__testmultiplegenomes.RAST.CDS.2027

3. Glyoxylate synthase, reversible
   CoA + H+ + L-malate ⇌ Acetyl-CoA + glyoxylate + H2O  (cytosol)
   Genes: Vibrionaceae_NWS_MAG_00017__testmultiplegenomes.RAST.CDS.2078 or Vibrionaceae_NWS_MAG_00017__testmultiplegenomes.RAST.CDS.1956

4. Phosphoglycolate Phosphatase, EC 3.1.3.18
   2-phosphonatoglycolate(3-) + H2O → glycolate + phosphate  (cytosol)
   Genes: Vibrionaceae_NWS_MAG_00017__testmultiplegenomes.RAST.CDS.1514

Subsystem: Glyoxylate and dicarboxylate metabolism